Cardiolipin Biosynthesis CL(8:0/10:0/13:0/a-25:0) (SMP0226231)

Organism: Homo sapiens
Category: Metabolite Pathway / Metabolic

Reactions among these elements:
1. Dihydroxyacetone phosphate + NADH => Glycerol 3-phosphate + NAD; catalyst: Glycerol-3-phosphate dehydrogenase [NAD(+)], cytoplasmic (GPD1)
2. Octanoyl-CoA + Glycerol 3-phosphate => Coenzyme A + LysoPA(8:0/0:0); catalyst: Glycerol-3-phosphate acyltransferase (GPAM)

Proteins:
Glycerol-3-phosphate dehydrogenase [NAD(+)], cytoplasmic (GPD1, P21695); 1-Acyl-sn-glycerol-3-phosphate acyltransferase epsilon (AGPAT5, Q9NUQ2); Phosphatidate cytidylyltransferase 2 (CDS2, O95674); CDP-diacylglycerol--glycerol-3-phosphate 3-phosphatidyltransferase, mitochondrial (PGS1, Q32NB8); Phosphatidylglycerophosphatase and protein-tyrosine phosphatase 1 (PTPMT1, Q8WUK0); Cardiolipin synthase (CRLS1, Q9UJA2); Glycerol-3-phosphate acyltransferase

Genes in the diagram:
GPAM

Metabolites:
Coenzyme A; Cytidine monophosphate; Cytidine triphosphate; Decanoyl-CoA; Dihydroxyacetone phosphate; Glycerol 3-phosphate; Hydrogen Ion; LysoPA(8:0/0:0); NAD; NADH; Octanoyl-CoA; PA(8:0/10:0); PG(16:0/16:0); Phosphate; Pyrophosphate; Water

Summary:
Cardiolipin (CL) is an important component of the inner mitochondrial membrane where it constitutes about 20% of the total lipid composition. It is essential for the optimal function of numerous enzymes that are involved in mitochondrial energy metabolism (Wikipedia). Cardiolipin biosynthesis occurs mainly in the mitochondria, but there also exists an alternative synthesis route for CDP-diacylglycerol that takes place in the endoplasmic reticulum. This second route may supplement this pathway. All membrane-localized enzymes are coloured dark green in the image. First, dihydroxyacetone phosphate (or glycerone phosphate) from glycolysis is used by the cytosolic enzyme glycerol-3-phosphate dehydrogenase [NAD(+)] to synthesize sn-glycerol 3-phosphate. Second, the mitochondrial outer membrane enzyme glycerol-3-phosphate acyltransferase esterifies an acyl-group to the sn-1 position of sn-glycerol 3-phosphate to form 1-acyl-sn-glycerol 3-phosphate (lysophosphatidic acid or LPA). Third, the enzyme 1-acyl-sn-glycerol-3-phosphate acyltransferase converts LPA into phosphatidic acid (PA or 1,2-diacyl-sn-glycerol 3-phosphate) by esterifying an acyl-group to the sn-2 position of the glycerol backbone. PA is then transferred to the inner mitochondrial membrane to continue cardiolipin synthesis. Fourth, magnesium-dependent phosphatidate cytidylyltransferase catalyzes the conversion of PA into CDP-diacylglycerol. Fifth, CDP-diacylglycerol--glycerol-3-phosphate 3-phosphatidyltransferase synthesizes phosphatidylglycerophosphate (PGP). Sixth, phosphatidylglycerophosphatase and protein-tyrosine phosphatase dephosphorylates PGP to form phosphatidylglycerol (PG). Last, cardiolipin synthase catalyzes the synthesis of cardiolipin by transferring a phosphatidyl group from a second CDP-diacylglycerol to PG. It requires a divalent metal cation cofactor.

References:
PMID 16678169, PMID 21173190, PMID 22409430, PMID 18238778, PMID 16460752, PMID 24549054, PMID 7772607, PMID 14702039, PMID 17974005